# De Novo Triacylglycerol Biosynthesis TG(20:1(11Z)/16:0/18:3(9Z,12Z,15Z)) (SMP0155296)

Organism: Bos taurus
Category: Metabolite Pathway / Metabolic
Propagated by homology from SMP0022608

## Reactions among these elements
1. PA(20:1(11Z)/16:0) + Water => DG(20:1(11Z)/16:0/0:0) + Phosphate; catalysed by Phosphatidate phosphatase
2. DG(20:1(11Z)/16:0/0:0) + α-Linolenoyl-CoA => TG(20:1(11Z)/16:0/18:3(9Z,12Z,15Z)) + Coenzyme A; catalysed by Diacylglycerol O-acyltransferase
3. Dihydroxyacetone phosphate + NADH => Glycerol 3-phosphate + NAD; catalysed by Glycerol-3-phosphate dehydrogenase [NAD(+)], cytoplasmic (GPD1)
4. Gondoyl-CoA + Glycerol 3-phosphate => Coenzyme A + LysoPA(20:1(11Z)/0:0); catalysed by Glycerol-3-phosphate acyltransferase (GNPAT)

## Proteins
Glycerol-3-phosphate dehydrogenase [NAD(+)], cytoplasmic (GPD1, Q5EA88)

## Metabolites
Coenzyme A; DG(20:1(11Z)/16:0/0:0); Dihydroxyacetone phosphate; Glycerol 3-phosphate; Gondoyl-CoA; Hydrogen Ion; LysoPA(20:1(11Z)/0:0); NAD; NADH; PA(20:1(11Z)/16:0); Phosphate; TG(20:1(11Z)/16:0/18:3(9Z,12Z,15Z)); Water; α-Linolenoyl-CoA

## Description
A triglyceride (TG, triacylglycerol, TAG, or triacylglyceride) is an ester derived from glycerol and three fatty acids. Triglycerides are the main constituents of body fat in humans and other animals, as well as vegetable fat. They are also present in the blood to enable the bidirectional transference of adipose fat and blood glucose from the liver, and are a major component of human skin oils. (Wikipedia) De novo biosynthesis of triglycerides is also known as the phosphatidic acid pathway, and it is mainly associated with the liver and adipose tissue. All membrane-localized enzymes are coloured dark green in the image. First, dihydroxyacetone phosphate (or glycerone phosphate) from glycolysis is used by the cytosolic enzyme glycerol-3-phosphate dehydrogenase [NAD(+)] to synthesize sn-glycerol 3-phosphate. Second, the mitochondrial outer membrane enzyme glycerol-3-phosphate acyltransferase esterifies an acyl-group to the sn-1 position of sn-glycerol 3-phosphate to form 1-acyl-sn-glycerol 3-phosphate (lysophosphatidic acid or LPA). The next three steps are localized to the endoplasmic reticulum membrane. The enzyme 1-acyl-sn-glycerol-3-phosphate acyltransferase converts LPA into phosphatidic acid (1,2-diacyl-sn-glycerol 3-phosphate) by esterifying an acyl-group to the sn-2 position of the glycerol backbone. Next, magnesium-dependent phosphatidate phosphatase catalyzes the conversion of phosphatidic acid into diacylglycerol. Last, the enzyme diacylglycerol O-acyltransferase synthesizes triacylglycerol from diacylglycerol and a fatty acyl-CoA.

## References
PMID 16305752, PMID 16276094, PMID 11860120, PMID 19393038, PMID 11827942, PMID 12077321